One subsystem of Path2Models BMID000000140282, a genome-scale metabolic model of Magnetococcus sp. (strain MC-1): 16 reactions and 13 genes.
The model assigns no subsystems; reactions are grouped by the KEGG pathway of their KEGG reaction, so a group may be only a fragment of its pathway. Arrows are two-way because the pipeline did not curate directions.

1. CDP-diacylglycerol:L-serine 3-phosphatidyltransferase, EC 2.7.8.8
   H(+) + CMP + 3-sn-phosphatidyl-L-serine <-> a CDP-diacylglycerol + L-serine  (intracellular)
   Genes: Mmc1_0902

2. CTP:phosphatidate cytidyltransferase, EC 2.7.7.41
   H(+) + diphosphate(3-) + a CDP-diacylglycerol <-> H(+) + a 1,2-diacylglycerol-3-phosphate + CTP(3-)  (intracellular)
   Genes: Mmc1_1845

3. acyl-CoA:1-acyl-sn-glycerol-3-phosphate 2-O-acyltransferase, EC 2.3.1.51
   a 1,2-diacylglycerol-3-phosphate + CoA <-> 1-acyl-sn-glycerol 3-phosphate + acyl-CoA  (intracellular)
   Genes: Mmc1_2324

4. acyl-CoA:sn-glycerol-3-phosphate 1-O-acyltransferase, EC 2.3.1.15
   CoA + 1-acyl-sn-glycerol 3-phosphate <-> acyl-CoA + sn-glycerol 3-phosphate(2-)  (intracellular)
   Genes: Mmc1_1644 or Mmc1_3662

5. sn-Glycero-3-phosphoethanolamine glycerophosphohydrolase, EC 3.1.4.2, 3.1.4.46
   H2O + sn-glycero-3-phosphoethanolamine zwitterion <-> H(+) + ethanolamine + sn-glycerol 3-phosphate(2-)  (intracellular)
   Genes: Mmc1_0646

6. L-1-phosphatidylethanolamine:L-serine phosphatidyltransferase, EC 2.7.8.29
   ethanolamine + 3-sn-phosphatidyl-L-serine <-> sn-glycero-3-phosphoethanolamine zwitterion + L-serine  (intracellular)
   Genes: Mmc1_0901

7. Phsophatidyl-L-serine carboxy-lyase, EC 4.1.1.65
   H(+) + 3-sn-phosphatidyl-L-serine <-> CO(2) + sn-glycero-3-phosphoethanolamine zwitterion  (intracellular)
   Genes: Mmc1_0901

8. sn-Glycerol-3-phosphate:NAD+ 2-oxidoreductase, EC 1.1.1.261, 1.1.1.8, 1.1.1.94
   H(+) + NADH(2-) + glycerone phosphate <-> sn-glycerol 3-phosphate(2-) + NAD(+)  (intracellular)
   Genes: Mmc1_0741

9. sn-Glycerol-3-phosphate:NADP+ 2-oxidoreductase, EC 1.1.1.261, 1.1.1.94
   H(+) + NADPH + glycerone phosphate <-> NADP(+) + sn-glycerol 3-phosphate(2-)  (intracellular)
   Genes: Mmc1_0741

10. sn-Glycerol-3-phosphate:(acceptor) 2-oxidoreductase, EC 1.1.5.3, 1.1.99.5
   H(+) + sn-glycerol 3-phosphate(2-) + FAD <-> H(+) + FADH2 + glycerone phosphate  (intracellular)
   Genes: Mmc1_2531

11. Phosphatidylglycerophosphate phosphohydrolase, EC 3.1.3.27
   H2O + 3-(3-sn-phosphatidyl)-sn-glycerol 1-phosphate <-> sn-glycerol 3-phosphate(2-) + phosphate  (intracellular)
   Genes: Mmc1_0491

12. sn-Glycero-3-phosphocholine glycerophosphohydrolase, EC 3.1.4.2, 3.1.4.46
   H2O + L-alpha-glycerophosphocholine <-> H(+) + sn-glycerol 3-phosphate(2-) + choline  (intracellular)
   Genes: Mmc1_0646

13. CDP-diacylglycerol:sn-glycerol-3-phosphate 3-phosphatidyltransferase, EC 2.7.8.5
   H(+) + CMP + 3-(3-sn-phosphatidyl)-sn-glycerol 1-phosphate <-> a CDP-diacylglycerol + sn-glycerol 3-phosphate(2-)  (intracellular)
   Genes: Mmc1_1878 or Mmc1_2314

14. ATP:1,2-diacylglycerol 3-phosphotransferase, EC 2.7.1.107
   H(+) + a 1,2-diacylglycerol-3-phosphate + ADP <-> ATP + 1,2-diacyl-sn-glycerol  (intracellular)
   Genes: Mmc1_2290

15. 1,2-diacyl-sn-glycerol 3-phosphate phosphohydrolase, EC 3.1.3.4, 3.1.3.81
   1,2-diacyl-sn-glycerol + phosphate <-> a 1,2-diacylglycerol-3-phosphate + H2O  (intracellular)
   Genes: Mmc1_2290

16. CTP:1,2-diacyl-sn-glycerol 3-phosphotransferase, EC 2.7.1.174
   H(+) + a 1,2-diacylglycerol-3-phosphate + CDP <-> 1,2-diacyl-sn-glycerol + CTP(3-)  (intracellular)
   Genes: Mmc1_2290

Genes: Mmc1_0902, Mmc1_2324, Mmc1_1644, Mmc1_3662, Mmc1_2290, Mmc1_0646, Mmc1_0741, Mmc1_2531, Mmc1_0491, Mmc1_1845, Mmc1_0901, Mmc1_1878, Mmc1_2314

Subsystem: Glycerophospholipid metabolism